One subsystem of 2775506928_genes (wtscott31/megasphaera-mjr8396c-gem), a genome-scale metabolic model of Megasphaera sp. MJR8396C: 57 reactions and 19 genes.

1. L-Glutamate:NAD+ oxidoreductase (deaminating), EC 1.4.1.2
   H2O + NAD + L-Glutamate ⇌ H+ + NH3 + 2-Oxoglutarate + NADH  (cytosol)
   Genes: 2776383332

2. (S)-alpha-hydroxyglutarate dehydrogenase, EC 1.1.1.399
   NAD + (S)-2-Hydroxyglutarate ⇌ H+ + 2-Oxoglutarate + NADH  (cytosol)
   Genes: 2776381997

3. rxn11732, EC 1.1.1.399
   NAD + 2-Hydroxyglutarate ⇌ H+ + 2-Oxoglutarate + NADH  (cytosol)
   Genes: 2776381997

4. KETOGLUTREDUCT-RXN, EC 1.1.1.399
   NAD + (R)-2-Hydroxyglutarate ⇌ H+ + 2-Oxoglutarate + NADH  (cytosol)
   Genes: 2776381997

5. Succinyl-CoA:acetyl-CoA C-acyltransferase, EC 2.3.1.16, 2.3.1.9
   CoA + 3-Oxoadipyl-CoA → Acetyl-CoA + Succinyl-CoA  (cytosol)
   Genes: 2776382512 or 2776382513

6. Acetyl-CoA:acetyl-CoA C-acetyltransferase, EC 2.3.1.16, 2.3.1.9
   2 Acetyl-CoA ⇌ CoA + Acetoacetyl-CoA  (cytosol)
   Genes: 2776382512 or 2776382513

7. Acetoacetyl-CoA:acetate CoA-transferase, EC 2.8.3.1, 2.8.3.8
   Acetate + Acetoacetyl-CoA ⇌ Acetyl-CoA + Acetoacetate  (cytosol)
   Genes: 2776382574

8. acetyl-CoA:propanoyl-CoA 2-C-acetyltransferase, EC 2.3.1.16, 2.3.1.9
   Acetyl-CoA + Propionyl-CoA ⇌ CoA + 2-Methylacetoacetyl-CoA  (cytosol)
   Genes: 2776382512 or 2776382513

9. Acetyl-CoA:propanoate CoA-transferase, EC 2.8.3.1
   Acetyl-CoA + Propionate ⇌ Acetate + Propionyl-CoA  (cytosol)
   Genes: 2776383190 or 2776383352

10. Butanoyl-CoA:acetate CoA-transferase, EC 2.8.3.1, 2.8.3.8
   Acetate + Butyryl-CoA ⇌ Acetyl-CoA + Butyrate  (cytosol)
   Genes: 2776383190 or 2776383352

11. butanoyl-CoA:acetyl-CoA C-butanoyltransferase, EC 2.3.1.16, 2.3.1.9
   Acetyl-CoA + Butyryl-CoA ⇌ CoA + 3-Oxohexanoyl-CoA  (cytosol)
   Genes: 2776382512 or 2776382513

12. (S)-Hydroxyhexanoyl-CoA:NAD+ oxidoreductase, EC 1.1.1.35
   NAD + (S)-Hydroxyhexanoyl-CoA ⇌ H+ + NADH + 3-Oxohexanoyl-CoA  (cytosol)
   Genes: 2776381615

13. Octanoyl-CoA:acetyl-CoA C-acyltransferase, EC 2.3.1.16, 2.3.1.9
   Acetyl-CoA + Octanoyl-CoA ⇌ CoA + 3-Oxodecanoyl-CoA  (cytosol)
   Genes: 2776382512 or 2776382513

14. (S)-Hydroxydecanoyl-CoA:NAD+ oxidoreductase, EC 1.1.1.35
   NAD + (S)-Hydroxydecanoyl-CoA ⇌ H+ + NADH + 3-Oxodecanoyl-CoA  (cytosol)
   Genes: 2776381615

15. myristoyl-CoA:acetylCoA C-myristoyltransferase, EC 2.3.1.16, 2.3.1.9
   Acetyl-CoA + Myristoyl-CoA ⇌ CoA + 3-Oxopalmitoyl-CoA  (cytosol)
   Genes: 2776382512 or 2776382513

16. (S)-3-Hydroxyhexadecanoyl-CoA:NAD+ oxidoreductase, EC 1.1.1.35
   NAD + (S)-3-Hydroxyhexadecanoyl-CoA ⇌ H+ + NADH + 3-Oxopalmitoyl-CoA  (cytosol)
   Genes: 2776381615

17. Decanoyl-CoA:acetyl-CoA C-acyltransferase, EC 2.3.1.16, 2.3.1.9
   Acetyl-CoA + Decanoyl-CoA ⇌ CoA + 3-Oxododecanoyl-CoA  (cytosol)
   Genes: 2776382512 or 2776382513

18. (S)-3-Hydroxydodecanoyl-CoA:NAD+ oxidoreductase, EC 1.1.1.35
   NAD + (S)-3-Hydroxydodecanoyl-CoA ⇌ H+ + NADH + 3-Oxododecanoyl-CoA  (cytosol)
   Genes: 2776381615

19. Hexanoyl-CoA:acetyl-CoA C-acyltransferase, EC 2.3.1.16, 2.3.1.9
   Acetyl-CoA + Hexanoyl-CoA ⇌ CoA + 3-Oxooctanoyl-CoA  (cytosol)
   Genes: 2776382512 or 2776382513

20. (S)-Hydroxyoctanoyl-CoA:NAD+ oxidoreductase, EC 1.1.1.35
   NAD + (S)-Hydroxyoctanoyl-CoA ⇌ H+ + NADH + 3-Oxooctanoyl-CoA  (cytosol)
   Genes: 2776381615

21. rxn03796, EC 2.3.1.16, 2.3.1.9
   CoA + Benzoyl acetyl-CoA ⇌ H+ + Acetyl-CoA + Benzoyl-CoA  (cytosol)
   Genes: 2776382512 or 2776382513

22. rxn03798, EC 2.8.3.1
   Acetate + Lactoyl-CoA ⇌ H+ + L-Lactate + Acetyl-CoA  (cytosol)
   Genes: 2776383190 or 2776383352

23. Acyl-CoA:acetyl-CoA C-acyltransferase, EC 2.3.1.16, 2.3.1.9
   Acetyl-CoA + Acyl-CoA ⇌ CoA + 3-Oxoacyl-CoA  (cytosol)
   Genes: 2776382512 or 2776382513

24. (3S)-3-Hydroxyacyl-CoA:NAD+ oxidoreductase, EC 1.1.1.35
   NAD + (S)-3-Hydroxyacyl-CoA ⇌ H+ + NADH + 3-Oxoacyl-CoA  (cytosol)
   Genes: 2776381615

25. Lauroyl-CoA:acetyl-CoA C-acyltransferase, EC 2.3.1.16, 2.3.1.9
   Acetyl-CoA + Lauroyl-CoA ⇌ CoA + 3-Oxotetradecanoyl-CoA  (cytosol)
   Genes: 2776382512 or 2776382513

26. (S)-3-Hydroxytetradecanoyl-CoA:NAD+ oxidoreductase, EC 1.1.1.35
   H+ + NADH + 3-Oxotetradecanoyl-CoA → NAD + (S)-3-Hydroxytetradecanoyl-CoA  (cytosol)
   Genes: 2776381615

27. 3-hydroxy-5-oxohexanoyl-CoA:acetate CoA-transferase, EC 2.8.3.1, 2.8.3.8
   H+ + Acetyl-CoA + 3-Hydroxy-5-oxohexanoate ⇌ Acetate + 3-Hydroxy-5-oxohexanoyl-CoA  (cytosol)
   Genes: 2776383190 or 2776383352

28. Acyl-CoA:acetate CoA-transferase, EC 2.8.3.1, 2.8.3.8
   Acetate + Acyl-CoA → H+ + Acetyl-CoA + Alkanate  (cytosol)
   Genes: 2776383190 or 2776383352

29. rxn07681, EC 2.3.1.16, 2.3.1.9
   Acetyl-CoA + OPC6-CoA ⇌ CoA + 3-Oxo-OPC8-CoA  (cytosol)
   Genes: 2776382512 or 2776382513

30. rxn07680, EC 1.1.1.35
   NAD + 3-Hydroxy-OPC8-CoA ⇌ H+ + NADH + 3-Oxo-OPC8-CoA  (cytosol)
   Genes: 2776381615

31. rxn07685, EC 2.3.1.16, 2.3.1.9
   Acetyl-CoA + OPC4-CoA ⇌ CoA + 3-Oxo-OPC6-CoA  (cytosol)
   Genes: 2776382512 or 2776382513

32. rxn07684, EC 1.1.1.35
   NAD + 3-Hydroxy-OPC6-CoA ⇌ H+ + NADH + 3-Oxo-OPC6-CoA  (cytosol)
   Genes: 2776381615

33. rxn07689, EC 2.3.1.16, 2.3.1.9
   Acetyl-CoA + (+)-7-Isojasmonic acid CoA ⇌ CoA + 3-Oxo-OPC4-CoA  (cytosol)
   Genes: 2776382512 or 2776382513

34. rxn07688, EC 1.1.1.35
   NAD + 3-Hydroxy-OPC4-CoA ⇌ H+ + NADH + 3-Oxo-OPC4-CoA  (cytosol)
   Genes: 2776381615

35. rxn07727, EC 2.3.1.16, 2.3.1.9
   Acetyl-CoA + (4Z,7Z,10Z,13Z,16Z,19Z)-Docosahexaenoyl-CoA ⇌ CoA + (6Z,9Z,12Z,15Z,18Z,21Z)-3-Oxotetracosahexa-6,9,12,15,18,21-enoyl-CoA  (cytosol)
   Genes: 2776382512 or 2776382513

36. rxn07743, EC 2.3.1.16, 2.3.1.9
   Acetyl-CoA + (4Z,7Z,10Z,13Z,16Z)-Docosapentaenoyl-CoA ⇌ CoA + (6Z,9Z,12Z,15Z,18Z)-3-Oxotetracosapenta-6,9,12,15,18-enoyl-CoA  (cytosol)
   Genes: 2776382512 or 2776382513

37. 7-methyl-3-oxo-6-octenoyl-CoA:acetyl-CoA C-acyltransferase, EC 2.3.1.16, 2.3.1.9
   CoA + 7-Methyl-3-oxo-6-octenoyl-CoA ⇌ Acetyl-CoA + 5-Methylhex-4-enoyl-CoA  (cytosol)
   Genes: 2776382512 or 2776382513

38. 3-methylcrotonyl-CoA:acetyl-CoA C-acyltransferase, EC 2.3.1.16, 2.3.1.9
   CoA + 5-Methyl-3-oxo-4-hexenoyl-CoA ⇌ H+ + Acetyl-CoA + Dimethylacryloyl-CoA  (cytosol)
   Genes: 2776382512 or 2776382513

39. Acetyl-CoA:hexanoate-CoA transferase, EC 2.8.3.1, 2.8.3.8
   Acetyl-CoA + Hexanoate ⇌ Acetate + Hexanoyl-CoA  (cytosol)
   Genes: 2776383190 or 2776383352

40. lactoyl-CoA:propanoate CoA-transferase, EC 2.8.3.1
   Propionate + Lactoyl-CoA ⇌ H+ + L-Lactate + Propionyl-CoA  (cytosol)
   Genes: 2776383190 or 2776383352

41. (S)-3-Hydroxybutanoyl-CoA:NAD+ oxidoreductase, EC 1.1.1.35
   NAD + (S)-3-Hydroxybutyryl-CoA ⇌ H+ + NADH + Acetoacetyl-CoA  (cytosol)
   Genes: 2776381615

42. (S)-3-Hydroxybutanoyl-CoA hydro-lyase, EC 4.2.1.55
   (S)-3-Hydroxybutyryl-CoA ⇌ H2O + Crotonyl-CoA  (cytosol)
   Genes: 2776381616

43. (3R)-3-Hydroxybutanoyl-CoA hydro-lyase, EC 4.2.1.55
   (R)-3-Hydroxybutanoyl-CoA ⇌ H2O + Crotonyl-CoA  (cytosol)
   Genes: 2776381616

44. rxn03874, EC 4.2.1.55
   H2O + H+ + Crotonyl-CoA ⇌ 3-Hydroxybutanoyl-CoA  (cytosol)
   Genes: 2776381616

45. Butyryl-CoA dehydrogenase (Etf complex), EC 1.3.1.109
   2 NADH + Crotonyl-CoA + 2 Oxidizedferredoxin → 2 NAD + Butyryl-CoA + 2 Reducedferredoxin  (cytosol)
   Genes: 2776381648 or 2776381649 or 2776383224

46. Glutaconyl-1-CoA carboxy-lyase, EC 1.3.8.6
   Glutaconyl-1-CoA → CO2 + Crotonyl-CoA  (cytosol)
   Genes: 2776381470 or 2776381647 or 2776382342 or 2776382577 or 2776383301 or 2776383347 or 2776383399

47. 3alpha,7alpha,24-trihydroxy-5beta-cholestanoyl-CoA:NAD+ oxidoreductase, EC 1.1.1.35
   NAD + 3alpha,7alpha,24-Trihydroxy-5beta-cholestanoyl-CoA ⇌ H+ + NADH + 3alpha,7alpha-Dihydroxy-5beta-24-oxocholestanoyl-CoA  (cytosol)
   Genes: 2776381615

48. acetyl-CoA C-acyltransferase, putative / 3-ketoacyl-CoA thiolase, putative, EC 2.3.1.16, 2.3.1.9
   CoA + 3alpha,7alpha-Dihydroxy-5beta-24-oxocholestanoyl-CoA → Propionyl-CoA + Chenodeoxyglycocholoyl-CoA  (cytosol)
   Genes: 2776382512 or 2776382513

49. 3alpha,7alpha,12alpha,24-tetrahydroxy-5beta-cholestanoyl-CoA:NAD+ oxidoreductase, EC 1.1.1.35
   NAD + 3alpha,7alpha,12alpha,24-Tetrahydroxy-5beta-cholestanoyl-CoA ⇌ H+ + NADH + 3alpha,7alpha,12alpha-Trihydroxy-5beta-24-oxocholestanoyl-CoA  (cytosol)
   Genes: 2776381615

50. 3alpha,7alpha,12alpha,24-tetrahydroxy-5beta-cholestanoyl-CoA:NAD+ oxidoreductase, EC 1.1.1.35
   NAD + (24R,25R)-3alpha,7alpha,12alpha,24-Tetrahydroxy-5beta-cholestan-26- oyl-CoA ⇌ H+ + NADH + 3alpha,7alpha,12alpha-Trihydroxy-5beta-24-oxocholestanoyl-CoA  (cytosol)
   Genes: 2776381615

51. (3S)-3-Hydroxyacyl-CoA:NAD+ oxidoreductase, EC 1.1.1.35
   NAD + (Hydroxymethylphenyl)succinyl-CoA ⇌ H+ + NADH + Benzoylsuccinyl-CoA  (cytosol)
   Genes: 2776381615

52. (S)-3-hydroxyacyl-CoA:NAD+ oxidoreductase, EC 1.1.1.157
   H+ + NADH + 3-Oxoadipyl-CoA → NAD + (3S)-3-Hydroxyadipyl-CoA  (cytosol)
   Genes: 2776381615

53. 3-hydroxy-5-methylhex-4-enoyl-CoA:NAD+ oxidoreductase, EC 1.1.1.35
   NAD + 3-Hydroxy-5-methylhex-4-enoyl-CoA ⇌ H+ + NADH + 5-Methyl-3-oxo-4-hexenoyl-CoA  (cytosol)
   Genes: 2776381615

54. 3-hydroxyacyl-CoA dehydrogenase (3-oxooctadecanoyl-CoA), EC 1.1.1.35
   NAD + (S)-3-Hydroxyoctadecanoyl-CoA → H+ + NADH + 3-Oxostearoyl-CoA  (cytosol)
   Genes: 2776381615

55. 3-ketoacyl-CoA thiolase, EC 2.3.1.16, 2.3.1.9
   CoA + 3-Oxostearoyl-CoA → H+ + Acetyl-CoA + Palmitoyl-CoA  (cytosol)
   Genes: 2776382512 or 2776382513

56. phenazine-1-carboxylic acid synthesis, step 2, EC 1.1.1.399
   H2O + 2-amino-2-deoxyisochorismic acid → H+ + Pyruvate + trans-2,3-dihydro-3-hydroxyanthranilic acid  (cytosol)
   Genes: 2776381997

57. 3-Hydroxy-2-methylpropanoate:NAD+ oxidoreductase, EC 1.1.1.35
   NAD + (2R)-3-hydroxy-2-methylpropanoate ⇌ H+ + NADH + (2S)-2-methyl-3-oxopropanoate  (cytosol)
   Genes: 2776381615

Genes: 2776382512, 2776382513, 2776383332, 2776383190, 2776383352, 2776382574, 2776381615, 2776381616, 2776381470, 2776381647, 2776382342, 2776382577, 2776383301, 2776383347, 2776383399, 2776381997, 2776381648, 2776381649, 2776383224

Subsystem: L-glutamate degradation V (via hydroxyglutarate)